Lactobacillus aviarius strain UMNLAv2 (Tjmoutinho/Lactobacillus): Pantothenate and CoA biosynthesis
Organism: Ligilactobacillus aviarius
10 reactions and 5 genes.
The model file names no subsystems; reactions are grouped by the subsystem or pathway that their identifiers have in BiGG, VMH, KEGG or MetaCyc, so a group may be only a fragment of its pathway.

- ATP + PAN <=> ADP + H+ + 4-phosphopantothenate in the cytosol. ATP:pantothenate 4'-phosphotransferase (EC 2.7.1.33), encoded by 1606__SBML_DOT4SBML_DOT__peg_._975 or 1606__SBML_DOT4SBML_DOT__peg_._975.
- CTP + L-Cysteine + 4-phosphopantothenate => PPi + CMP + 2 H+ + (R)-4'-Phosphopantothenoyl-L-cysteine in the cytosol. (R)-4'-Phosphopantothenate:L-cysteine ligase (EC 6.3.2.5), encoded by 1606__SBML_DOT4SBML_DOT__peg_._223.
- ATP + N-Pantothenoylcysteine <=> ADP + H+ + (R)-4'-Phosphopantothenoyl-L-cysteine in the cytosol. ATP:pantothenate 4'-phosphotransferase (EC 2.7.1.33), encoded by 1606__SBML_DOT4SBML_DOT__peg_._975.
- H+ + (R)-4'-Phosphopantothenoyl-L-cysteine => CO2 + Phosphopantetheine in the cytosol. N-[(R)-4'-Phosphopantothenoyl]-L-cysteine carboxy-lyase (EC 4.1.1.36), encoded by 1606__SBML_DOT4SBML_DOT__peg_._223 and 1606__SBML_DOT4SBML_DOT__peg_._223.
- ATP + Phosphopantetheine <=> PPi + Dephospho-CoA in the cytosol. ATP:pantetheine-4'-phosphate adenylyltransferase (EC 2.7.7.3), encoded by 1606__SBML_DOT4SBML_DOT__peg_._614.
- ATP + Dephospho-CoA => ADP + CoA + H+ in the cytosol. ATP:dephospho-CoA 3'-phosphotransferase (EC 2.7.1.24), encoded by 1606__SBML_DOT4SBML_DOT__peg_._172.
- ATP + Pantetheine <=> ADP + H+ + Phosphopantetheine in the cytosol. ATP:pantothenate 4'-phosphotransferase (EC 2.7.1.33, 2.7.1.34), encoded by 1606__SBML_DOT4SBML_DOT__peg_._975.
- ATP + L-Cysteine + 4-phosphopantothenate => PPi + AMP + 2 H+ + (R)-4'-Phosphopantothenoyl-L-cysteine in the cytosol. (R)-4'-Phosphopantothenate:L-cysteine ligase (EC 6.3.2.5, 6.3.2.51), encoded by 1606__SBML_DOT4SBML_DOT__peg_._223.
- H2O + 3-Methyl-2-oxobutanoate + 5-10-Methylenetetrahydrofolate <=> Tetrahydrofolate + 2-Dehydropantoate in the cytosol. 5,10-Methylenetetrahydrofolate:3-methyl-2-oxobutanoate hydroxymethyltransferase (EC 2.1.2.11), encoded by 1606__SBML_DOT4SBML_DOT__peg_._371.
- CoA + apo-ACP => Adenosine 3-5-bisphosphate + ACP in the cytosol. CoA:apo-[acyl-carrier-protein] pantetheinephosphotransferase (EC 2.7.8.-, 2.7.8.7), no gene assigned.